# Bacterial secretion system - Staphylococcus aureus subsp. aureus 11819-97 (CA-MRSA)
KEGG pathway suz03070
Organism: Staphylococcus aureus subsp. aureus 11819-97 (CA-MRSA) (Prokaryotes > Bacteria > Bacilli > Staphylococcus)
The steps and any description are KEGG's general ones. This genome's genes are matched to them by orthology.
Class: Environmental Information Processing > Membrane transport

Gram-negative bacteria secrete a wide range of proteins whose functions include biogenesis of organelles, such as pilli and flagella, nutrient acquisition, virulence, and efflux of drugs and other toxins. Six distinct secretion systems have been shown to mediate protein export through the inner and outer membranes of Gram-negative bacteria. These pathways are highly conserved throughout the Gram-negative bacterial species. In Gram-positive bacteria, secreted proteins are commonly translocated across the single membrane by the Sec pathway or the two-arginine (Tat) pathway.

## Genes
- secDF (MS7_1652): protein translocase subunit SecDF [K12257]
- secE (MS7_0525): preprotein translocase, SecE subunit [K03073]
- secG (MS7_0829): preprotein translocase, SecG subunit [K03075]
- secY (MS7_2250): preprotein translocase, SecY subunit [K03076]
- secY2 (MS7_2658): accessory Sec system translocase SecY2 [K03076]
- yajC (MS7_1653): preprotein translocase, YajC subunit [K03210]
- oxaA (MS7_2106): membrane protein oxaA [K03217]
- MS7_0803: preprotein translocase, SecA subunit [K03070; EC 7.4.2.8]
- MS7_2654: preprotein translocase, SecA subunit [K03070; EC 7.4.2.8]
- ftsY (MS7_1193): signal recognition particle-docking protein FtsY [K03110]
- ffh (MS7_1195): signal recognition particle protein [K03106; EC 3.6.5.4]
- tatA (MS7_0337): twin arginine-targeting translocase, TatA/E family protein [K03116]
- tatC (MS7_0336): twin arginine-targeting protein translocase TatC [K03118]
